Alternate Carbon and Nitrogen source, D Amino acids Metabolism in an organism or community that the file does not name
Subsystem of 1018 (emmaatlls/git_repository_emma), a genome-scale metabolic model of an organism or community that the file does not name. It holds 9 reactions and 2 genes.
The model file names no subsystems; reactions are grouped by the subsystem or pathway that their identifiers have in BiGG, VMH, KEGG or MetaCyc, so a group may be only a fragment of its pathway.

1. D Amino acid dehydrogenase  tyr D
   FAD + H2O + D Tyrosine + 2 H+ -> 3-(4-Hydroxyphenyl)pyruvate + FADH2 + Ammonium  (cytosol)
   Genes: ALHEKM_03081 or ALHEKM_03099

2. D Amino acid dehydrogenase  val D
   FAD + H2O + D Valine + 2 H+ -> 3-Methyl-2-oxobutanoate + FADH2 + Ammonium  (cytosol)
   Genes: ALHEKM_03081 or ALHEKM_03099

3. D Amino acid dehydrogenase  arg D
   D-Arginine + FAD + H2O -> 2-Oxoarginine + FADH2 + Ammonium  (cytosol)
   Genes: ALHEKM_03081 or ALHEKM_03099

4. D Amino acid dehydrogenase  D met
   FAD + H2O + D-Methionine -> 2-keto-4-methylthiobutyrate + FADH2 + Ammonium  (cytosol)
   Genes: ALHEKM_03081 or ALHEKM_03099

5. D Amino acid dehydrogenase  orn D
   FAD + H2O + D-Ornithine -> 5-Amino-2-oxopentanoate + FADH2 + Ammonium  (cytosol)
   Genes: ALHEKM_03081 or ALHEKM_03099

6. D Amino acid dehydrogenase  pro D
   FAD + D-Proline -> 1-Pyrroline-2-carboxylate + FADH2  (cytosol)
   Genes: ALHEKM_03081 or ALHEKM_03099

7. Delta1 piperideine 2 carboxylate reductase
   1-Pyrroline-2-carboxylate + 2 H+ + NADPH -> NADP+ + L-Proline  (cytosol)

8. D Amino acid dehydrogenase  ser D
   FAD + H2O + D-Serine -> FADH2 + Hydroxypyruvate + Ammonium  (cytosol)
   Genes: ALHEKM_03099

9. Cysteine racemase
   L-Cysteine <-> D-Cysteine  (cytosol)